Nicotinate and nicotinamide metabolism in Bacteroidales bacterium UBA6428
Subsystem of 1950698.0 (lanl/friendlyNets), a genome-scale metabolic model of Bacteroidales bacterium UBA6428. It holds 11 reactions and 9 genes.
The model file names no subsystems; reactions are grouped by the subsystem or pathway that their identifiers have in BiGG, VMH, KEGG or MetaCyc, so a group may be only a fragment of its pathway.

reaction | equation | compartment | EC | gene rule | PMID
Nicotinamide ribonucleotide phosphohydrolase | H2O + Nicotinamide ribonucleotide => N-Ribosylnicotinamide + Phosphate | cytosol | 3.1.3.5 | MDA3823972.1 | -
N-Ribosylnicotinamide:orthophosphate ribosyltransferase | Phosphate + N-Ribosylnicotinamide <=> Nicotinamide + H+ + Ribose 1-phosphate | cytosol | 2.4.2.1 | MDA3821671.1 | -
Nicotinate D-ribonucleoside:orthophosphate ribosyltransferase | Phosphate + Nicotinate D-ribonucleoside <=> Niacin + H+ + Ribose 1-phosphate | cytosol | 2.4.2.1 | MDA3821671.1 | -
Nicotinate D-ribonucleotide:diphosphate phosphoribosyltransferase | PRPP + Niacin => PPi + Nicotinate ribonucleotide | cytosol | 2.4.2.11 | - | -
Nicotinate D-ribonucleotide phosphohydrolase | Nicotinate ribonucleotide + H2O => Nicotinate D-ribonucleoside + Phosphate | cytosol | 3.1.3.5 | MDA3823972.1 or MDA3823468.1 | -
Nicotinamide-D-ribonucleotide amidohydrolase | H2O + Nicotinamide ribonucleotide <=> NH3 + Nicotinate ribonucleotide | cytosol | 3.5.1.42 | MDA3821730.1 | -
Nicotinate-nucleotide:pyrophosphate phosphoribosyltransferase (carboxylating) | Quinolinate + H+ + PRPP => CO2 + PPi + Nicotinate ribonucleotide | cytosol | 2.4.2.19 | MDA3821859.1 | -
ATP:NAD+ 2'-phosphotransferase | ATP + NAD => NADP + ADP + H+ | cytosol | 2.7.1.23 | MDA3822963.1 | -
L-aspartate:oxygen oxidoreductase | O2 + L-Aspartate => Iminoaspartate + H2O2 + H+ | cytosol | 1.4.3.16 | MDA3821630.1 | -
deamido-NAD+:ammonia ligase (AMP-forming) | Deamido-NAD + ATP + NH3 => NAD + PPi + AMP + 2 H+ | cytosol | 6.3.1.5, 6.3.5.1 | MDA3822025.1 or MDA3822547.1 | -
ATP:nicotinamide-nucleotide adenylyltransferase | ATP + Nicotinamide ribonucleotide => NAD + PPi | cytosol | 2.7.7.1, 2.7.7.18 | - | -

Genes: MDA3823972.1, MDA3823468.1, MDA3821730.1, MDA3821859.1, MDA3821671.1, MDA3822963.1, MDA3821630.1, MDA3822025.1, MDA3822547.1